# Cardiolipin Biosynthesis CL(16:1(9Z)/16:0/16:0/14:0) (SMP0283872)

Organism: Mus musculus
Category: Metabolite Pathway / Metabolic

## Reactions among these elements
1. Cytidine triphosphate + PA(16:1(9Z)/16:0) => Pyrophosphate + CDP-DG(16:1(9Z)/16:0); catalyst: Phosphatidate cytidylyltransferase 2 (Cds2)
2. Dihydroxyacetone phosphate + NADH => Glycerol 3-phosphate + NAD; catalyst: Glycerol-3-phosphate dehydrogenase [NAD(+)], cytoplasmic (Gpd1)
3. CDP-DG(16:1(9Z)/16:0) + Glycerol 3-phosphate => PGP(16:1(9Z)/16:0) + Cytidine monophosphate; catalyst: CDP-diacylglycerol--glycerol-3-phosphate 3-phosphatidyltransferase, mitochondrial (Pgs1)

## Proteins
Glycerol-3-phosphate dehydrogenase [NAD(+)], cytoplasmic (Gpd1, P13707); Glycerol-3-phosphate dehydrogenase [NAD(+)], cytoplasmic (Gpd1, Q5DTS5); 1-Acyl-sn-glycerol-3-phosphate acyltransferase epsilon (Agpat5, Q9D1E8); 1-acyl-sn-glycerol-3-phosphate acyltransferase epsilon (Agpat5, Q8CGN6); Phosphatidate cytidylyltransferase 2 (Cds2, Q99L43); Phosphatidate cytidylyltransferase 2 (Cds2, Q6NSU1); CDP-diacylglycerol--glycerol-3-phosphate 3-phosphatidyltransferase, mitochondrial (Pgs1, Q8BHF7); CDP-diacylglycerol--glycerol-3-phosphate 3-phosphatidyltransferase, mitochondrial (Pgs1, Q8R4R7); Phosphatidylglycerophosphatase and protein-tyrosine phosphatase 1 (Ptpmt1, Q66GT5); Phosphatidylglycerophosphatase and protein-tyrosine phosphatase 1 (Ptpmt1, Q9D622); Glycerol-3-phosphate acyltransferase; Cardiolipin synthase

## Genes in the diagram
Gpam, Crls1

## Metabolites
CDP-DG(16:0/14:0); CDP-DG(16:1(9Z)/16:0); CL(16:1(9Z)/16:0/16:0/14:0); Coenzyme A; Cytidine monophosphate; Cytidine triphosphate; Dihydroxyacetone phosphate; Glycerol 3-phosphate; Hydrogen Ion; LysoPA(16:1(9Z)/0:0); NAD; NADH; PA(16:1(9Z)/16:0); PG(16:0/16:0); PGP(16:1(9Z)/16:0); Phosphate; Pyrophosphate; Water

## Description
Cardiolipin (CL) is an important component of the inner mitochondrial membrane where it constitutes about 20% of the total lipid composition. It is essential for the optimal function of numerous enzymes that are involved in mitochondrial energy metabolism (Wikipedia). Cardiolipin biosynthesis occurs mainly in the mitochondria, but there also exists an alternative synthesis route for CDP-diacylglycerol that takes place in the endoplasmic reticulum. This second route may supplement this pathway. All membrane-localized enzymes are coloured dark green in the image. First, dihydroxyacetone phosphate (or glycerone phosphate) from glycolysis is used by the cytosolic enzyme glycerol-3-phosphate dehydrogenase [NAD(+)] to synthesize sn-glycerol 3-phosphate. Second, the mitochondrial outer membrane enzyme glycerol-3-phosphate acyltransferase esterifies an acyl-group to the sn-1 position of sn-glycerol 3-phosphate to form 1-acyl-sn-glycerol 3-phosphate (lysophosphatidic acid or LPA). Third, the enzyme 1-acyl-sn-glycerol-3-phosphate acyltransferase converts LPA into phosphatidic acid (PA or 1,2-diacyl-sn-glycerol 3-phosphate) by esterifying an acyl-group to the sn-2 position of the glycerol backbone. PA is then transferred to the inner mitochondrial membrane to continue cardiolipin synthesis. Fourth, magnesium-dependent phosphatidate cytidylyltransferase catalyzes the conversion of PA into CDP-diacylglycerol. Fifth, CDP-diacylglycerol--glycerol-3-phosphate 3-phosphatidyltransferase synthesizes phosphatidylglycerophosphate (PGP). Sixth, phosphatidylglycerophosphatase and protein-tyrosine phosphatase dephosphorylates PGP to form phosphatidylglycerol (PG). Last, cardiolipin synthase catalyzes the synthesis of cardiolipin by transferring a phosphatidyl group from a second CDP-diacylglycerol to PG. It requires a divalent metal cation cofactor.

## References
PMID 3027100, PMID 3755721, PMID 3015943, PMID 1721057, PMID 16682971, PMID 16141072